One subsystem of HMBS (BioSystemsUM/BioISO), a genome-scale metabolic model of Escherichia coli str. K-12 substr. MG1655: 9 reactions and 8 genes.

- Aminoacetone + H2O + O2 → Hydrogen peroxide + Methylglyoxal + Ammonium in the cytoplasm. Aminoacetone:oxygen oxidoreductase(deaminating)(flavin-containing) (EC 1.4.3.21, 1.4.3.4, 1.4.3.6), no gene assigned.
- H+ + Methylglyoxal + NADPH → Acetol + NADP+ in the cytoplasm. aldose reductase (methylglyoxal) (EC 1.1.1, 1.1.1.-), encoded by dkgA [b3012] or dkgB [b0207] or yeaE [b1781] or gpr [b3001].
- H2O + Methylglyoxal → H+ + D-Lactate in the cytoplasm. glyoxalase III (EC 4.2.1.130), no gene assigned.
- H+ + Methylglyoxal + NADH → D-Lactaldehyde + NAD+ in the cytoplasm. D-Lactaldehyde:NAD+ 1-oxidoreductase (EC 1.1.1.21), encoded by gldA [b3945].
- H+ + D-Lactaldehyde + NADH ⇌ (R)-Propane-1,2-diol + NAD+ in the cytoplasm. lacaldehyde reductase (R-propane-1,2-diol forming) (EC 1.1.1.77), no gene assigned.
- H+ + Methylglyoxal + NADPH → L-Lactaldehyde + NADP+ in the cytoplasm. L-Lactaldehyde:NADP+ 1-oxidoreductase (EC 1.1.1.21), no gene assigned.
- Reduced glutathione + Methylglyoxal → (R)-S-Lactoylglutathione in the cytoplasm. lactoylglutathione lyase (EC 4.4.1.5), encoded by gloA [b1651].
- H2O + (R)-S-Lactoylglutathione → Reduced glutathione + H+ + D-Lactate in the cytoplasm. hydroxyacylglutathione hydrolase (EC 3.1.2.6), encoded by gloB [b0212].
- Dihydroxyacetone phosphate → Methylglyoxal + Phosphate in the cytoplasm. methylglyoxal synthase (EC 4.2.3.3), encoded by mgsA [b0963].

Subsystem: Methylglyoxal Metabolism